ornithinebiosynthesis in an organism or community that the file does not name
Subsystem of PlantCoreMetabolism v2.0.0 (sshameer/Sorghum), a genome-scale metabolic model of an organism or community that the file does not name. It holds 3 reactions.

1. ACETYLGLUTKIN-RXN:Acetylglutamate kinase, EC 2.7.2.8
   0.1 aATP + 0.9 ATP + 0.1 H+ + ACETYL-GLU => 0.2 aADP + 0.8 ADP + N-ACETYL-GLUTAMYL-P  (plastid)

2. N-ACETYLGLUTPREDUCT-RXN:N-acetyl-γ-glutamyl-phosphate reductase, EC 1.2.1.38
   NADPH + N-ACETYL-GLUTAMYL-P + H+ => CPD-469 + NADP + Pi  (plastid)

3. ACETYLORNTRANSAM-RXN:Acetylornithine aminotransferase, EC 2.6.1.11
   L-Glutamate + CPD-469 => N-ALPHA-ACETYLORNITHINE + 2-KETOGLUTARATE  (plastid)